L-aspartate degradation II (aerobic) in an organism or community that the file does not name
Subsystem of AOryzifermentans (Anna-cell/mimeco), a genome-scale metabolic model of an organism or community that the file does not name. It holds 4 reactions and 2 genes.

- NH3 + ATP + L-Glutamate => Phosphate + H+ + ADP + L-Glutamine in the cytosol. L-Glutamate:ammonia ligase (ADP-forming) (EC 6.3.1.2), encoded by WP_003622499.1. KEGG R00253; MetaNetX MNXR100024.
- L-Aspartate => NH3 + Fumarate in the cytosol. L-Aspartate ammonia-lyase (EC 4.3.1.1), encoded by WP_035350750.1. KEGG R00490; MetaNetX MNXR96099.
- NH3 + ATP + Undecaprenyl-diphospho-N-acetylmuramoyl-(N-acetylglucosamine)-L-alanyl-D-glutamyl-L-lysyl-D-alanyl-D-alanine => Phosphate + H+ + ADP + Undecaprenyl-diphospho-N-acetylmuramoyl-(N-acetylglucosamine)-L-alanyl-D-glutaminyl-L-lysyl-D-alanyl-D-alanine in the cytosol. glutamine synthetase, putative (EC 6.3.1.2), encoded by WP_003622499.1.
- NH3 + ATP + Undecaprenyl-diphospho-N-acetylmuramoyl--N-acetylglucosamine-L-ala-D-glu-meso-2-6-diaminopimeloyl-D-ala-D-ala => Phosphate + H+ + ADP + Undecaprenyl-diphospho-N-acetylmuramoyl-(N-acetylglucosamine)-L-alanyl-D-glutaminyl-meso-2,6-diaminopimeloyl-D-alanyl-D-alanine in the cytosol. glutamine synthetase, putative (EC 6.3.1.2), encoded by WP_003622499.1.